A KEGG organism pathway
Organism: Burkholderia sp. HB1 (Prokaryotes > Bacteria > Betaproteobacteria > Burkholderia)
Derived from the reference map by orthology, which does not show that the pathway is active here.

Genes:
- AC233_27690: D-alanyl-D-alanine dipeptidase [K08641; EC 3.4.13.22]
- AC233_15780: D-alanine--D-alanine ligase [K01921; EC 6.3.2.4]
- AC233_10005: alanine racemase [K01775; EC 5.1.1.1]
- AC233_15810: UDP-N-acetylmuramoyl-tripeptide--D-alanyl-D-alanine ligase [K01929; EC 6.3.2.10]
- AC233_15805: phospho-N-acetylmuramoyl-pentapeptide-transferase [K01000; EC 2.7.8.13]
- AC233_15790: UDP-N-acetylglucosamine--N-acetylmuramyl-(pentapeptide) pyrophosphoryl-UDP N-acetylglucosamine transferase [K02563; EC 2.4.1.227]

This pathway is Vancomycin resistance - Burkholderia sp. HB1.
KEGG pathway buq01502
Class: Human Diseases > Drug resistance: antimicrobial

Vancomycin (VCM) is a glycopeptide antibiotic agent that inhibits the synthesis of peptidolgycan in the production of bacterial cell walls. It is active in most Gram-positive bacteria and acts by binding to the D-Ala-D-Ala C-terminus of pentapeptide, thus blocking the addition of subunits to the peptidoglycan backbone. The resistance to VCM was first described among enterococci in the late 1980s in Europe. Subsequently, vancomycin-resistant enteococci (VRE) have been observed in many countries. The genes encoding resistance are carried on plasmids that can tranfer themselves from cell to cell and on tranponsons that can jump from plamids to the chromosome. Up to now, at least six resistance operon types are characterized, namely VanA, VanB, VanC, VanD, VanE and VanG. The VanA and VanB operons are detected on plasmids or in the chromosome, whereas the rest are found in the chromosome. In addition, Streptomyces, which is non-pathogenic, non-glycopeptide-producing actinomycete, also shows high-level resistance to VCM. In Streptomyces, novel genes (vanK and vanJ) are characterized with no counterparts found in the resistance clusters of pathogenic bacteria. The expression of vancomycin resistance pathway is induced by the VanS-VanR two component system, and D-Ala-D-Lac or D-Ala-D-Ser dipsipeptides are formed in place of D-Ala-D-Ala dipeptide. Thus, VCM cannot bind to pentadepsipeptide[D-Lac] or pentadepsipeptide[D-Ser]. The D-Ala-D-Lac variation shows high levels of resistance to VCM, especially in VanA type, wheras the D-Ala-D-Ser variation shows low levels of resistance. The modified pepidoglycan can interact with cross-linking enzymes (PBPs), thus cell wall is successfully formed.
